Carbon metabolism - Paenarthrobacter sp. YJN-5
KEGG pathway payj01200
Organism: Paenarthrobacter sp. YJN-5 (Prokaryotes > Bacteria > Actinomycetota > Paenarthrobacter)
Genes are placed on KEGG's reference pathway by orthology. The organism may not use every step.
Only part of this genome's gene assignments is listed here.
Class: Pathway map

Carbon metabolism is the most basic aspect of life. This map presents an overall view of central carbon metabolism, where the number of carbons is shown for each compound denoted by a circle, excluding a cofactor (CoA, CoM, THF, or THMPT) that is replaced by an asterisk. The map contains carbon utilization pathways of glycolysis (map00010), pentose phosphate pathway (map00030), and citrate cycle (map00020), and six known carbon fixation pathways (map00710 and map00720) as well as some pathways of methane metabolism (map00680). The six carbon fixation pathways are: (1) reductive pentose phosphate cycle (Calvin cycle) in plants and cyanobacteria that perform oxygenic photosynthesis, (2) reductive citrate cycle in photosynthetic green sulfur bacteria and some chemolithoautotrophs, (3) 3-hydroxypropionate bi-cycle in photosynthetic green nonsulfur bacteria, two variants of 4-hydroxybutyrate pathways in Crenarchaeota called (4) hydroxypropionate-hydroxybutyrate cycle and (5) dicarboxylate-hydroxybutyrate cycle, and (6) reductive acetyl-CoA pathway in methanogenic bacteria.

## Glycine cleavage system (module M00621, complete in this genome)
(1) Glycine + Lipoylprotein <=> [Protein]-S8-aminomethyldihydrolipoyllysine + CO2 (R03425, EC 1.4.4.2). Catalysed by glycine cleavage system P protein (glycine dehydrogenase): gcvP (HMI59_01420), gcvP (HMI59_16765), gcvP (HMI59_24780).
(2) [Protein]-S8-aminomethyldihydrolipoyllysine + Tetrahydrofolate <=> Dihydrolipoylprotein + 5,10-Methylenetetrahydrofolate + Ammonia (R04125, EC 2.1.2.10). Catalysed by glycine cleavage system T protein (aminomethyltransferase): gcvT (HMI59_01425), gcvT (HMI59_16760), gcvT (HMI59_24785).
(3) Dihydrolipoylprotein => Lipoylprotein. Dihydrolipoylprotein + NAD+ <=> Lipoylprotein + NADH + H+ (R03815, EC 1.8.1.4). Catalysed by dihydrolipoyl dehydrogenase: lpdA (HMI59_13180).
(4) From the substrate of step 2: Glycine + Tetrahydrofolate => Ammonia + 5,10-Methylenetetrahydrofolate. Glycine + Tetrahydrofolate + NAD+ <=> 5,10-Methylenetetrahydrofolate + Ammonia + CO2 + NADH + H+ (R01221, EC 1.4.1.27). Catalysed by glycine cleavage system P protein (glycine dehydrogenase): gcvP; dihydrolipoyl dehydrogenase: lpdA; glycine cleavage system T protein (aminomethyltransferase): gcvT; glycine cleavage system H protein: gcvH (HMI59_01430), gcvH (HMI59_13505), gcvH (HMI59_16755), gcvH (HMI59_24790).

## Pentose phosphate pathway, non-oxidative phase, fructose-6P => ribose-5P (module M00007, complete in this genome)
(1) D-Fructose 6-phosphate + D-Glyceraldehyde 3-phosphate <=> D-Erythrose 4-phosphate + D-Xylulose 5-phosphate. Reaction R01067.
(2) D-Erythrose 4-phosphate + D-Fructose 6-phosphate <=> Sedoheptulose 7-phosphate + D-Glyceraldehyde 3-phosphate. Sedoheptulose 7-phosphate + D-Glyceraldehyde 3-phosphate <=> D-Erythrose 4-phosphate + D-Fructose 6-phosphate (R08575, EC 2.2.1.2). Catalysed by transaldolase: tal (HMI59_00625), tal (HMI59_11380), tal (HMI59_12465).
(3) Sedoheptulose 7-phosphate + D-Glyceraldehyde 3-phosphate <=> D-Ribose 5-phosphate + D-Xylulose 5-phosphate. Reaction R01641.
(4) D-Xylulose 5-phosphate <=> D-Ribulose 5-phosphate. D-Ribulose 5-phosphate <=> D-Xylulose 5-phosphate (R01529, EC 5.1.3.1). Catalysed by ribulose-phosphate 3-epimerase: rpe (HMI59_12855).
(5) D-Ribulose 5-phosphate <=> D-Ribose 5-phosphate. D-Ribose 5-phosphate <=> D-Ribulose 5-phosphate (R01056, EC 5.3.1.6). Catalysed by ribose 5-phosphate isomerase B: HMI59_00325.

## Formaldehyde assimilation, ribulose monophosphate pathway (module M00345, complete in this genome)
(1) D-Ribulose 5-phosphate + Formaldehyde <=> D-arabino-Hex-3-ulose 6-phosphate (R05338, EC 4.1.2.43). Catalysed by 3-hexulose-6-phosphate synthase: hxlA (HMI59_00435).
(2) D-arabino-Hex-3-ulose 6-phosphate <=> D-Fructose 6-phosphate (R05339, EC 5.3.1.27). Catalysed by 6-phospho-3-hexuloisomerase: hxlB (HMI59_00430).
(3) D-Fructose 6-phosphate => D-Fructose 1,6-bisphosphate. Reaction R00756.
(4) D-Fructose 1,6-bisphosphate <=> D-Glyceraldehyde 3-phosphate. Reaction R01068.

## Pentose phosphate pathway (Pentose phosphate cycle) (module M00004, partly present)
(1) beta-D-Glucose 6-phosphate => D-Glucono-1,5-lactone 6-phosphate. Reaction R02736 or R10907.
(2) D-Glucono-1,5-lactone 6-phosphate => 6-Phospho-D-gluconate. D-Glucono-1,5-lactone 6-phosphate + H2O <=> 6-Phospho-D-gluconate (R02035, EC 3.1.1.31). Catalysed by 6-phosphogluconolactonase: pgl (HMI59_11400).
(3) 6-Phospho-D-gluconate => D-Ribulose 5-phosphate. 6-Phospho-D-gluconate + NADP+ <=> D-Ribulose 5-phosphate + CO2 + NADPH + H+ (R01528, EC 1.1.1.44). Catalysed by 6-phosphogluconate dehydrogenase: gndA (HMI59_09825), gnd (HMI59_21055). Alternatively: 6-Phospho-D-gluconate + NAD+ <=> D-Ribulose 5-phosphate + CO2 + NADH + H+ (R10221, EC 1.1.1.343). Catalysed by 6-phosphogluconate dehydrogenase: gndA, gnd.
(4) D-Ribulose 5-phosphate <=> D-Xylulose 5-phosphate. Reaction R01529 (rpe), as in step 4 of module M00007.
(5) From the product of step 3: D-Ribulose 5-phosphate <=> D-Ribose 5-phosphate. Reaction R01056 (HMI59_00325), as in step 5 of module M00007.
(6) D-Ribose 5-phosphate + D-Xylulose 5-phosphate <=> Sedoheptulose 7-phosphate + D-Glyceraldehyde 3-phosphate. Reaction R01641.
(7) Sedoheptulose 7-phosphate + D-Glyceraldehyde 3-phosphate <=> D-Erythrose 4-phosphate + D-Fructose 6-phosphate. Reaction R08575 (tal), as in step 2 of module M00007.
(8) D-Erythrose 4-phosphate + D-Xylulose 5-phosphate <=> D-Fructose 6-phosphate + D-Glyceraldehyde 3-phosphate. Reaction R01067.
(9) D-Fructose 6-phosphate <=> alpha-D-Glucose 6-phosphate. alpha-D-Glucose 6-phosphate <=> D-Fructose 6-phosphate (R13199, EC 5.3.1.9). Catalysed by glucose-6-phosphate isomerase: HMI59_11385.
(10) alpha-D-Glucose 6-phosphate <=> beta-D-Glucose 6-phosphate (R02739, EC 5.3.1.9). Catalysed by glucose-6-phosphate isomerase: HMI59_11385.

## Serine biosynthesis, glycerate-3P => serine (module M00020, partly present)
(1) 3-Phospho-D-glycerate => 3-Phosphonooxypyruvate. Reaction R01513.
(2) 3-Phosphonooxypyruvate => O-Phospho-L-serine. O-Phospho-L-serine + 2-Oxoglutarate <=> 3-Phosphonooxypyruvate + L-Glutamate (R04173, EC 2.6.1.52). Catalysed by phosphoserine aminotransferase: HMI59_16625.
(3) O-Phospho-L-serine => L-Serine. O-Phospho-L-serine + H2O <=> L-Serine + Orthophosphate (R00582, EC 3.1.3.3). Catalysed by phosphoserine phosphatase: serB (HMI59_11245).

## Further reactions
Succinate <=> Fumarate. Quinone + Succinate <=> Hydroquinone + Fumarate (R02164, EC 1.3.5.1). Catalysed by succinate dehydrogenase flavoprotein subunit: HMI59_15445; succinate dehydrogenase iron-sulfur subunit: HMI59_15450; succinate dehydrogenase cytochrome b subunit: sdhC (HMI59_15435).
Acetoacetyl-CoA <=> Acetyl-CoA. 2 Acetyl-CoA <=> CoA + Acetoacetyl-CoA (R00238, EC 2.3.1.9). Catalysed by acetyl-CoA C-acetyltransferase: HMI59_18965.
Pyruvate => Phosphoenolpyruvate. ATP + Pyruvate + H2O <=> AMP + Phosphoenolpyruvate + Orthophosphate (R00199, EC 2.7.9.2). Catalysed by pyruvate, water dikinase: ppsA (HMI59_11765), ppsA (HMI59_12330).
Phosphoenolpyruvate => Oxaloacetate. Orthophosphate + Oxaloacetate <=> H2O + Phosphoenolpyruvate + CO2 (R00345, EC 4.1.1.31). Catalysed by phosphoenolpyruvate carboxylase: ppc (HMI59_17785).
Succinate <=> Succinyl-CoA. ATP + Succinate + CoA <=> ADP + Orthophosphate + Succinyl-CoA (R00405, EC 6.2.1.5). Catalysed by succinyl-CoA synthetase alpha subunit: sucD (HMI59_16480); succinyl-CoA synthetase beta subunit: sucC (HMI59_16485).
D-Fructose 1,6-bisphosphate => D-Fructose 6-phosphate. D-Fructose 1,6-bisphosphate + H2O <=> D-Fructose 6-phosphate + Orthophosphate (R00762, EC 3.1.3.11). Catalysed by fructose-1,6-bisphosphatase II: glpX (HMI59_15170).
Pyruvate => Oxaloacetate. ATP + Pyruvate + HCO3- <=> ADP + Orthophosphate + Oxaloacetate (R00344, EC 6.4.1.1). Catalysed by pyruvate carboxylase: HMI59_13475.
2-Phospho-D-glycerate <=> Phosphoenolpyruvate. 2-Phospho-D-glycerate <=> Phosphoenolpyruvate + H2O (R00658, EC 4.2.1.11). Catalysed by enolase 1/2/3: eno (HMI59_15350).
Phosphoenolpyruvate => Pyruvate. ATP + Pyruvate <=> ADP + Phosphoenolpyruvate (R00200, EC 2.7.1.40). Catalysed by pyruvate kinase: pyk (HMI59_12750).
Acetyl phosphate <=> Acetyl-CoA. Acetyl-CoA + Orthophosphate <=> CoA + Acetyl phosphate (R00230, EC 2.3.1.8). Catalysed by phosphate acetyltransferase: pta (HMI59_12175).
3-Oxopropanoate => Acetyl-CoA. 3-Oxopropanoate + CoA + NAD+ <=> Acetyl-CoA + CO2 + NADH + H+ (R00705, EC 1.2.1.18, 1.2.1.27). Catalysed by malonate-semialdehyde dehydrogenase (acetylating) / methylmalonate-semialdehyde dehydrogenase: HMI59_16455.
3-Oxopropanoate => Acetyl-CoA. 3-Oxopropanoate + CoA + NADP+ <=> Acetyl-CoA + CO2 + NADPH + H+ (R00706, EC 1.2.1.18). Catalysed by malonate-semialdehyde dehydrogenase (acetylating) / methylmalonate-semialdehyde dehydrogenase: HMI59_16455.
Citrate <=> Isocitrate (R01324, EC 4.2.1.3). Catalysed by aconitate hydratase A / 2-methylisocitrate dehydratase: acnA (HMI59_13020).
L-Serine => O-Acetyl-L-serine. L-Serine + Acetyl-CoA <=> O-Acetyl-L-serine + CoA (R00586, EC 2.3.1.30). Catalysed by serine O-acetyltransferase: cysE (HMI59_09830).
(Z)-But-2-ene-1,2,3-tricarboxylate <=> (2S,3R)-3-Hydroxybutane-1,2,3-tricarboxylate. (2S,3R)-3-Hydroxybutane-1,2,3-tricarboxylate <=> (Z)-But-2-ene-1,2,3-tricarboxylate + H2O (R04425, EC 4.2.1.99). Catalysed by aconitate hydratase A / 2-methylisocitrate dehydratase: acnA.
Isocitrate => Glyoxylate. Isocitrate <=> Succinate + Glyoxylate (R00479, EC 4.1.3.1). Catalysed by isocitrate/methylisocitrate lyase: aceA (HMI59_17990).
(S)-Malate <=> Acetyl-CoA + Glyoxylate. (S)-Malate + CoA <=> Acetyl-CoA + H2O + Glyoxylate (R00472, EC 2.3.3.9). Catalysed by malate synthase: aceB (HMI59_03880).
Pyruvate => Acetyl-CoA. Pyruvate + CoA + NAD+ <=> Acetyl-CoA + CO2 + NADH + H+ (R00209, EC 1.2.1.104). Catalysed by pyruvate dehydrogenase E1 component subunit alpha: pdhA (HMI59_12265); dihydrolipoyl dehydrogenase: lpdA; pyruvate dehydrogenase E2 component (dihydrolipoyllysine-residue acetyltransferase): HMI59_12255, sucB (HMI59_13185).
2-Oxoglutarate => Succinyl-CoA. 2-Oxoglutarate + CoA + NAD+ <=> Succinyl-CoA + CO2 + NADH + H+ (R08549, EC 1.2.1.105). Catalysed by dihydrolipoyl dehydrogenase: lpdA; multifunctional 2-oxoglutarate metabolism enzyme: HMI59_07920.
alpha-D-Glucose 6-phosphate <=> beta-D-Fructose 6-phosphate (R02740, EC 5.3.1.9). Catalysed by glucose-6-phosphate isomerase: HMI59_11385.
Formaldehyde => Formate. Formaldehyde + NAD+ + H2O <=> Formate + NADH + H+ (R00604, EC 1.2.1.46). Catalysed by glutathione-independent formaldehyde dehydrogenase: fdhA (HMI59_18910).

## Other genes on the map
prpB (HMI59_13590): methylisocitrate lyase [K03417; EC 4.1.3.30]

## Modules complete in this genome
Cysteine biosynthesis, serine => cysteine (M00021)
Formaldehyde assimilation, ribulose monophosphate pathway (M00345)
Citrate cycle, first carbon oxidation, oxaloacetate => 2-oxoglutarate (M00010)
Citrate cycle, second carbon oxidation, 2-oxoglutarate => oxaloacetate (M00011)
Glycolysis, core module involving three-carbon compounds (M00002)
Glycolysis (Embden-Meyerhof pathway), glucose => pyruvate (M00001)
Pentose phosphate pathway, non-oxidative phase, fructose-6P => ribose-5P (M00007)
Glycine cleavage system (M00621)
Phosphate acetyltransferase-acetate kinase pathway, acetyl-CoA => acetate (M00579)
Methylcitrate cycle (M00982)
